4-coumarate degradation (aerobic) in Isoalcanivorax pacificus
Subsystem of Alcanivorax-pacificus (paromita98/RECONSTRUCTION-OF-GENOME-SCALE-METABOLIC-MODEL), a genome-scale metabolic model of Isoalcanivorax pacificus. It holds 9 reactions and 3 genes.

1. 4-hydroxybenzoate,NADPH:oxygen oxidoreductase (3-hydroxylating) (rxn00962_c0), EC 1.14.13.2
   H+ + O2 + NADPH + 4-Hydroxybenzoate => H2O + NADP + Protocatechuate  (cytosol)
   KEGG R01298; MetaNetX MNXR95009

2. Vanillin: NAD oxidoreductase (34dhbald) (rxn12681_c0), EC 1.2.1.67
   H2O + NAD + Protocatechualdehyde <=> H+ + NADH + Protocatechuate  (cytosol)
   Genes: NZ_CP004387_1_773321_771864

3. 4-Coumarate:CoA ligase (AMP-forming) (rxn01182_c0), EC 6.2.1.12
   ATP + CoA + 4-Coumarate => PPi + H+ + AMP + 4-Coumaroyl-CoA  (cytosol)
   KEGG R01616; MetaNetX MNXR94998

4. Caffeate:CoA ligase (AMP-forming) (rxn01427_c0), EC 6.2.1.12
   ATP + CoA + Caffeate => PPi + H+ + AMP + Caffeoyl-CoA  (cytosol)
   KEGG R01943; MetaNetX MNXR96446

5. Ferulate:CoA ligase (AMP-forming) (rxn01571_c0), EC 6.2.1.34
   ATP + CoA + Ferulate => PPi + H+ + AMP + Feruloyl-CoA  (cytosol)
   Genes: NZ_CP004387_1_1498127_1499629 or NZ_CP004387_1_2578865_2577330
   KEGG R02194; MetaNetX MNXR99582

6. Sinapate:CoA ligase (AMP-forming) (rxn01590_c0), EC 6.2.1.12
   ATP + CoA + Sinapate => PPi + H+ + AMP + Sinapoyl-CoA  (cytosol)
   KEGG R02221; MetaNetX MNXR107386

7. trans-Cinnamate:CoA ligase (AMP-forming) (rxn01613_c0), EC 6.2.1.12
   ATP + CoA + (E)-Cinnamate => PPi + H+ + AMP + Cinnamoyl-CoA  (cytosol)
   KEGG R02255; MetaNetX MNXR107411

8. vanillin:NAD oxidoreductase (rxn03969_c0), EC 1.2.1.67
   H2O + NAD + Vanillin => 2 H+ + NADH + Vanillate  (cytosol)
   Genes: NZ_CP004387_1_773321_771864
   KEGG R05699; MetaNetX MNXR105208

9. 4-coumarate:CoA ligase (AMP-forming) (rxn04437_c0), EC 6.2.1.12
   ATP + CoA + 5-Hydroxyferulate => PPi + AMP + 5-Hydroxyferuloyl-CoA  (cytosol)
   KEGG R06583; MetaNetX MNXR110369

Genes: NZ_CP004387_1_1498127_1499629, NZ_CP004387_1_2578865_2577330, NZ_CP004387_1_773321_771864